Cyanoamino acid metabolism - Aeromonas hydrophila subsp. hydrophila AL09-71
KEGG pathway ahr00460
Organism: Aeromonas hydrophila subsp. hydrophila AL09-71 (Prokaryotes > Bacteria > other Gammaproteobacteria > Aeromonas)
Genes are placed on KEGG's reference pathway by orthology. The organism may not use every step.
Class: Metabolism > Metabolism of other amino acids

Reactions:
* L-Aspartate => L-Asparagine. ATP + L-Aspartate + Ammonia <=> AMP + Diphosphate + L-Asparagine (R00483, EC 6.3.1.1). Catalysed by aspartate--ammonia ligase: V428_22395.
* L-Asparagine => L-Aspartate. L-Asparagine + H2O <=> L-Aspartate + Ammonia (R00485, EC 3.5.1.1). Catalysed by L-asparaginase: ansA (V428_18635), ansB (V428_21160).
* 3-Cyano-L-alanine => gamma-Glutamyl-beta-cyanoalanine. 3-Cyano-L-alanine + L-Glutamate <=> gamma-Glutamyl-beta-cyanoalanine + H2O (R03970, EC 2.3.2.2). Catalysed by gamma-glutamyltranspeptidase / glutathione hydrolase: V428_17010.
* 3-Aminopropiononitrile => gamma-Glutamyl-beta-aminopropiononitrile. 3-Aminopropiononitrile + L-Glutamate <=> gamma-Glutamyl-beta-aminopropiononitrile + H2O (R03971, EC 2.3.2.2). Catalysed by gamma-glutamyltranspeptidase / glutathione hydrolase: V428_17010.
* Dhurrin => (S)-4-Hydroxymandelonitrile. Dhurrin + H2O <=> (S)-4-Hydroxymandelonitrile + beta-D-Glucose (R10035, EC 3.2.1.21). Catalysed by beta-glucosidase: V428_14770.
* Glycine <=> L-Serine. 5,10-Methylenetetrahydrofolate + Glycine + H2O <=> Tetrahydrofolate + L-Serine (R00945, EC 2.1.2.1). Catalysed by glycine hydroxymethyltransferase: glyA (V428_18490).
* Prunasin => Mandelonitrile. Prunasin + H2O <=> Mandelonitrile + D-Glucose (R02558, EC 3.2.1.21). Catalysed by beta-glucosidase: V428_14770.
* Amygdalin => Prunasin. Prunasin + D-Glucose <=> Amygdalin + H2O (R02985, EC 3.2.1.21). Catalysed by beta-glucosidase: V428_14770.
* Lotaustralin => (2R)-2-Hydroxy-2-methylbutanenitrile. Lotaustralin + H2O <=> (2R)-2-Hydroxy-2-methylbutanenitrile + beta-D-Glucose (R10039, EC 3.2.1.21). Catalysed by beta-glucosidase: V428_14770.
* Linamarin => Acetone cyanohydrin. Linamarin + H2O <=> Acetone cyanohydrin + beta-D-Glucose (R10040, EC 3.2.1.21). Catalysed by beta-glucosidase: V428_14770.

Compounds on the reference map, across all species:
Ammonia; Glycine; L-Aspartate; L-Serine; L-Phenylalanine; L-Tyrosine; L-Cysteine; L-Asparagine; L-Valine; Glutamate; L-Isoleucine; Formamide; Mandelonitrile; Prunasin; Hydrogen cyanide; Alanine; Linamarin; 3-Cyano-L-alanine; Acetone cyanohydrin; N-Hydroxy-L-tyrosine; (E)-2-Methylpropanal oxime; (S)-4-Hydroxymandelonitrile; (E)-4-Hydroxyphenylacetaldoxime; Dhurrin; 3-Aminopropiononitrile; gamma-Glutamyl-beta-cyanoalanine; alpha-Aminopropiononitrile; gamma-Amino-gamma-cyanobutanoate; gamma-Glutamyl-beta-aminopropiononitrile; Amygdalin; Lotaustralin; N,N-Dihydroxy-L-tyrosine; Phenylacetonitrile; (Z)-Phenylacetaldehyde oxime; (2R)-2-Hydroxy-2-methylbutanenitrile; (E)-2-Methylbutanal oxime; N-Hydroxy-L-phenylalanine; (E)-Phenylacetaldoxime; N,N-Dihydroxy-L-phenylalanine; N-Hydroxy-L-isoleucine; N,N-Dihydroxy-L-isoleucine; (Z)-2-Methylbutanal oxime; N-Hydroxy-L-valine; N,N-Dihydroxy-L-valine; (Z)-2-Methylpropanal oxime

Related pathways:
* Alanine, aspartate and glutamate metabolism; Glycine, serine and threonine metabolism; Cysteine and methionine metabolism; Valine, leucine and isoleucine biosynthesis; Tyrosine metabolism; Phenylalanine metabolism; beta-Alanine metabolism; Selenocompound metabolism; D-Amino acid metabolism; Glutathione metabolism; Nitrogen metabolism
